1260222.3 (emmamglass/Bacterial_Pathogens_GENRE_Database): Nicotinate and nicotinamide metabolism
Organism: Chlamydia trachomatis IU824
8 reactions and 4 genes.
The model file names no subsystems; reactions are grouped by the subsystem or pathway that their identifiers have in BiGG, VMH, KEGG or MetaCyc, so a group may be only a fragment of its pathway.
Gene identifiers with a prefix, such as pca:Pcar_1432, appear to be sequence matches in KEGG and can belong to other species.

reaction | equation | compartment | EC | gene rule | PMID
NAD diphosphatase | H2O + NAD -> AMP + 2 H+ + Nicotinamide ribonucleotide | cytosol | 3.6.1.22, 3.6.1.9 | pca:Pcar_1432 | -
Nicotinamide ribonucleotide phosphohydrolase | H2O + Nicotinamide ribonucleotide <-> N-Ribosylnicotinamide + Phosphate | cytosol | 3.1.3.5 | ctr:CT_218 | -
Atp:Nicotinamide-Nucleotide Adenylyltransferase, Nucleus | ATP + Nicotinamide ribonucleotide <-> NAD + PPi | cytosol | 2.7.7.1, 2.7.7.18 | bex:A11Q_2530 | -
Nicotinamide D-ribonucleotide phosphoribohydrolase | H2O + Nicotinamide ribonucleotide <-> H+ + ribose-5-phosphate + Nicotinamide | cytosol | 3.2.2.14, 3.2.2.6 | - | -
Nicotinate D-ribonucleotide phosphohydrolase | Nicotinate ribonucleotide + H2O -> Nicotinate D-ribonucleoside + Phosphate | cytosol | 3.1.3.5 | ctr:CT_218 | -
Atp:Nicotinamide-Nucleotide Adenylyltransferase, Nucleus | ATP + Nicotinate ribonucleotide -> Deamido-NAD + PPi | cytosol | 2.7.7.1, 2.7.7.18 | bex:A11Q_2530 | -
Deamino-NAD+ nucleotidohydrolase | H2O + Deamido-NAD <-> AMP + 2 H+ + Nicotinate ribonucleotide | cytosol | 3.6.1.22, 3.6.1.9 | pca:Pcar_1432 | -
Nicotinate Phosphoribosyltransferase | PPi + Nicotinate ribonucleotide <-> PRPP + Niacin | cytosol | 2.4.2.11 | aaxa:NCTC10138_01451 | -

Genes: ctr:CT_218, bex:A11Q_2530, pca:Pcar_1432, aaxa:NCTC10138_01451